One subsystem of Generated by homology with MetaCyc database (JunGeng/Microbiota-D3), a genome-scale metabolic model of Streptococcus salivarius: 4 reactions and 4 genes.

1. glycerol-3-phosphate dehydrogenase, EC 1.1.1.94
   glycerone phosphate + NADH-P-OR-NOP + H+ -> sn-glycerol 3-phosphate + NAD(P)+  (system)
   Genes: WP_022496721.1
   Rhea 11094; KEGG R00844, R05680

2. acyl phosphate:glycerol-3-phosphate acyltransferase
   Acyl-Phosphates + sn-glycerol 3-phosphate -> ACYL-SN-GLYCEROL-3P + phosphate  (system)
   Genes: WP_038675561.1
   Rhea 34076

3. phosphatidate cytidylyltransferase;CTP:phosphatidate cytidyltransferase;CDP-diacylglycerol synthase, EC 2.7.7.41
   CTP + 1-acyl-2-hexadecenoyl-sn-glycero-3-phosphate + H+ -> CDP-DAG + diphosphate  (system)
   Genes: WP_037610707.1
   Rhea 16230; KEGG R01799

4. phosphate acyltransferase
   Acyl-[acyl-carrier protein] + phosphate <-> Acyl carrier protein + Acyl-Phosphates  (system)
   Genes: WP_038674981.1
   Rhea 42293

Genes: WP_022496721.1, WP_037610707.1, WP_038675561.1, WP_038674981.1

Subsystem: CDP-diacylglycerol biosynthesis III